Starch and sucrose metabolism in Streptococcus gallolyticus subsp gallolyticus TX20005
Subsystem of AGORA2 Streptococcus gallolyticus subsp gallolyticus TX20005, a genome-scale metabolic model of Streptococcus gallolyticus subsp gallolyticus TX20005, version 2.01. It holds 23 reactions and 16 genes.

- Maltose + maltotriose → D-glucose + Maltotetraose in the cytosol. Amylomaltase (maltotriose) (EC 2.4.1.25), encoded by HMPREF9352_RS06870. MetaNetX MNXR94163.
- H2O + alpha-Methyl-D-glucoside ⇌ D-glucose + methanol in the cytosol. beta-glucosidase (methyl-alpha-D-glucoside) (EC 3.2.1.21), encoded by HMPREF9352_RS00730 or HMPREF9352_RS05020. MetaNetX MNXR94312.
- H2O + beta-Methylglucoside ⇌ D-glucose + methanol in the cytosol. beta-glucosidase (EC 3.2.1.21), encoded by HMPREF9352_RS05020 or HMPREF9352_RS00730. MetaNetX MNXR94313.
- 2 Sucrose ⇌ 1F-beta-D-Fructosylsucrose + D-glucose in the cytosol. Sucrose:sucrose 1F-beta-D-fructosyltransferase, encoded by FOC63_RS06390 or HMPREF9352_RS02080.
- Maltose + Maltotetraose → D-glucose + maltopentaose in the cytosol. Amylomaltase (maltotetraose) (EC 2.4.1.25), encoded by HMPREF9352_RS06870. MetaNetX MNXR94164.
- Maltose + maltopentaose → D-glucose + Maltohexaose in the cytosol. Amylomaltase (maltopentaose) (EC 2.4.1.25), encoded by HMPREF9352_RS06870. MetaNetX MNXR94165.
- Maltose + Maltohexaose → D-glucose + maltoheptaose in the cytosol. Amylomaltase (maltohexaose) (EC 2.4.1.25), encoded by HMPREF9352_RS06870. MetaNetX MNXR94166.
- maltoheptaose + phosphate ⇌ D-Glucose 1-phosphate + Maltohexaose in the cytosol. Maltodextrin phosphorylase (maltoheptaose) (EC 2.4.1.1), encoded by HMPREF9352_RS06865 or glgP. MetaNetX MNXR39736.
- 3-Phospho-D-glyceroyl phosphate + D-Glucose 1-phosphate ⇌ 3-Phospho-D-glycerate + Alpha-D-Glucose 1,6-bisphosphate in the cytosol. 3 phospho D glyceroyl phosphate alpha D glucose 1 phosphate 6 phosphotransferase, encoded by HMPREF9352_RS04855 or pfkA. MetaNetX MNXR33785.
- maltopentaose + phosphate ⇌ D-Glucose 1-phosphate + Maltotetraose in the cytosol. Maltodextrin phosphorylase (maltopentaose) (EC 2.4.1.1), encoded by glgP or HMPREF9352_RS06865. MetaNetX MNXR83380.
- Maltohexaose + phosphate ⇌ D-Glucose 1-phosphate + maltopentaose in the cytosol. Maltodextrin phosphorylase (maltohexaose) (EC 2.4.1.1), encoded by glgP or HMPREF9352_RS06865. MetaNetX MNXR39735.
- 8 H2O + starch, structure 1 (1,6-{7[1,4-Glc], 4[1,4-Glc]}) → 8 D-glucose + starch, structure 2 (1,6-{2[1,4-Glc], [1,4-Glc]}) in the extracellular space. Alpha-Amylase, Extracellular (Strch1 -> Strch2), no gene assigned. MetaNetX MNXR95832.
- H2O + starch, structure 2 (1,6-{2[1,4-Glc], [1,4-Glc]}) → D-glucose + Maltose in the extracellular space. Oligo-1, 6-Glucosidase (Strch2 ->Strch3), Extracellular, no gene assigned. MetaNetX MNXR102084.
- glycogen, structure 2 (glycogenin-1,6-{7[1,4-Glc], 4[1,4-Glc]}) + 8 H2O → 8 D-glucose + glycogen, structure 4 (glycogenin-1,6-{2[1,4-Glc], [1,4-Glc]}) in the extracellular space. Alpha-Amylase, Extracellular (Glygn2 -> Glygn4), no gene assigned. MetaNetX MNXR95833.
- glycogen, structure 4 (glycogenin-1,6-{2[1,4-Glc], [1,4-Glc]}) + H2O → D-glucose + glycogen, structure 5 (glycogenin-2[1,4-Glc]) in the extracellular space. Oligo-1, 6-Glucosidase (Glygn4 -> Glygn5), Extracellular, no gene assigned. MetaNetX MNXR102083.
- glycogen, structure 5 (glycogenin-2[1,4-Glc]) + H2O → Tyr-194 of apo-glycogenin protein (primer for glycogen synthesis) + Maltose in the extracellular space. Glucoamylase, Extracellular (Glygn5 -> Malt), no gene assigned. MetaNetX MNXR100033.
- cellobiose + H2O → 2 D-glucose in the cytosol. 1,4-beta-D-Glucan glucohydrolase (EC 3.2.1.21), encoded by HMPREF9352_RS00730 or HMPREF9352_RS05020. MetaNetX MNXR6106.
- H2O + Sucrose 6-phosphate → D-Fructose + D-Glucose 6-phosphate in the cytosol. beta-fructofuranosidase (EC 3.2.1.26), encoded by HMPREF9352_RS00520. MetaNetX MNXR82862.
- ADP alpha-D-glucoside(2-) → ADP + Glycogen + H+ in the cytosol. glycogen synthase (ADPGlc) (EC 2.4.1.21), encoded by HMPREF9352_RS03860. MetaNetX MNXR80378.
- Glycogen + phosphate → D-Glucose 1-phosphate in the cytosol. glycogen phosphorylase, encoded by (glgP or HMPREF9352_RS06865) or (FOC63_RS08220 or HMPREF9352_RS03865). MetaNetX MNXR93939.
- H2O + Maltose 6-phosphate → D-Glucose 6-phosphate + D-glucose in the cytosol. maltose-6-phosphate hydrolase (EC 3.2.1.122), no gene assigned. MetaNetX MNXR93691.
- Acetyl-CoA + Maltose ⇌ Acetyl-maltose + CoA in the cytosol. maltose O-acetyltransferase (EC 2.3.1.79), encoded by HMPREF9352_RS05930 or HMPREF9352_RS05400. MetaNetX MNXR3392.
- H2O + alpha,alpha-Trehalose 6-phosphate → D-Glucose 6-phosphate + D-glucose in the cytosol. trehalose-6-phosphate hydrolase (EC 3.2.1.93), encoded by HMPREF9352_RS10350. MetaNetX MNXR93690.

Genes: HMPREF9352_RS06870, HMPREF9352_RS00730, HMPREF9352_RS05020, HMPREF9352_RS00520, HMPREF9352_RS04855, pfkA, glgP, HMPREF9352_RS06865, FOC63_RS08220, HMPREF9352_RS03865, HMPREF9352_RS03860, HMPREF9352_RS05930, HMPREF9352_RS05400, FOC63_RS06390, HMPREF9352_RS02080, HMPREF9352_RS10350